MEint4252_SEED_model (celawson87/reverseEcology): Nicotinate and nicotinamide metabolism
Organism: an organism or community that the file does not name
8 reactions and 7 genes.
The model file names no subsystems; reactions are grouped by the subsystem or pathway that their identifiers have in BiGG, VMH, KEGG or MetaCyc, so a group may be only a fragment of its pathway.

1. Deamino-NAD+:ammonia ligase (AMP-forming), EC 6.3.1.5
   ATP + NH3 + Deamido-NAD → AMP + NAD + PPi  (cytosol_0)
   Genes: kb|g.261699.CDS.882

2. L-aspartate oxidase, EC 1.4.3.16
   L-Aspartate + O2 → H+ + Iminoaspartate + H2O2  (cytosol_0)
   Genes: kb|g.261699.CDS.320

3. quinolinate synthase, EC 2.5.1.72
   Iminoaspartate + Glycerone-phosphate → Quinolinate + H+ + 2 H2O + Phosphate  (cytosol_0)
   Genes: kb|g.261699.CDS.767

4. Nicotinate-nucleotide:pyrophosphate phosphoribosyltransferase, EC 2.4.2.19
   Quinolinate + 2 H+ + PRPP → CO2 + Nicotinate ribonucleotide + PPi  (cytosol_0)
   Genes: kb|g.261699.CDS.319

5. Nicotinate D-ribonucleoside:orthophosphate ribosyltransferase, EC 2.4.2.1
   Nicotinate D-ribonucleoside + Phosphate ⇌ Ribose 1-phosphate + Niacin  (cytosol_0)
   Genes: kb|g.261699.CDS.790

6. N-Ribosylnicotinamide:orthophosphate ribosyltransferase, EC 2.4.2.1
   Phosphate + N-Ribosylnicotinamide ⇌ Ribose 1-phosphate + Nicotinamide  (cytosol_0)
   Genes: kb|g.261699.CDS.790

7. NADPH:NAD+ oxidoreductase (B-specific), EC 1.6.1.2
   NAD + NADPH ⇌ NADP + NADH  (cytosol_0)
   Genes: kb|g.261699.CDS.201 or kb|g.261699.CDS.202

8. Deamido-NAD+:L-glutamine amido-ligase (AMP-forming), EC 6.3.5.1
   ATP + H2O + Deamido-NAD + L-Glutamine → AMP + NAD + PPi + L-Glutamate  (cytosol_0)
   Genes: kb|g.261699.CDS.882